One subsystem of BPE_RA9 (Devlin-Moyer/macaw), a genome-scale metabolic model of an organism or community that the file does not name: 3 reactions and 3 genes.

1. alcohol dehydrogenase;ethanol dehydrogenase;NAD-dependent alcohol dehydrogenase;ethanol:NAD+ oxidoreductase, EC 1.1.1.1
   ethanol + NAD+ ⇌ acetaldehyde + NADH + H+  (system)
   Genes: BP2601

2. acetaldehyde dehydrogenase (NAD+), EC 1.2.1.3
   acetaldehyde + NAD+ + H2O → acetate + NADH + 2 H+  (system)
   Genes: BP2157

3. acetyl CoA synthetase;acetate:CoA ligase (AMP-forming);acetyl-CoA synthetase (AMP-forming);acetyl-coA synthetase, EC 6.2.1.1
   acetate + ATP + CoA → acetyl-CoA + AMP + diphosphate  (system)
   Genes: BP2409

Subsystem: ethanol degradation II